Nucleotide Salvage Pathway in an organism or community that the file does not name
Subsystem of NL_bin_38_pep (JianfengLiu1/Biohydrogen_GEMs_iMeta), a genome-scale metabolic model of an organism or community that the file does not name. It holds 73 reactions and 38 genes.
The model file names no subsystems; reactions are grouped by the subsystem or pathway that their identifiers have in BiGG, VMH, KEGG or MetaCyc, so a group may be only a fragment of its pathway.

1. Adenylate kinase, EC 2.7.4.3
   AMP + ATP <=> 2 ADP  (cytosol)
   Genes: NL_bin_38_GM001280
   Rhea 12973, 12974; KEGG R00127; MetaNetX MNXR95450

2. Adentylate kinase (GTP), EC 2.7.4.10, 2.7.4.4
   AMP + GTP <=> ADP + GDP  (cytosol)
   Genes: NL_bin_38_GM001280
   Rhea 29863, 29864; MetaNetX MNXR95452

3. ADPribose diphosphatase, EC 3.6.1.13
   ADPribose + H2O => AMP + 2 H+ + Alpha-D-Ribose 5-phosphate  (cytosol)
   Genes: NL_bin_38_GM001586
   MetaNetX MNXR95480

4. ATP amine hydrolysis (spontaneous), EC 3.5.4.17, 3.5.4.18
   ATP + H2O + H+ => ITP + Ammonium  (cytosol)
   Genes: none (spontaneous)
   Rhea 13037, 13038; KEGG R00088; MetaNetX MNXR96130

5. Adentylate kinase (ITP)
   AMP + ITP <=> ADP + IDP  (cytosol)
   Genes: NL_bin_38_GM001280
   Rhea 29867, 29868; MetaNetX MNXR95453

6. Nucleoside-triphosphatase (ITP), EC 3.6.1.5
   H2O + ITP => H+ + IDP + Phosphate  (cytosol)
   Genes: NL_bin_38_GM000893 or NL_bin_38_GM001219
   Rhea 28330, 28331; KEGG R00719; MetaNetX MNXR100892

7. Nucleoside triphosphate pyrophosphorylase (itp), EC 3.6.1.-, 3.6.1.8, 3.6.1.9
   H2O + ITP => H+ + IMP + Diphosphate  (cytosol)
   Genes: NL_bin_38_GM001324
   Rhea 29399, 29400; KEGG R00720; MetaNetX MNXR102056

8. 5'-nucleotidase (IMP), EC 3.1.3.5, 3.1.3.99
   H2O + IMP => Inosine + Phosphate  (cytosol)
   Genes: NL_bin_38_GM000463
   Rhea 27718, 27719; KEGG R01126; MetaNetX MNXR102030

9. Purine-nucleoside phosphorylase (Inosine), EC 2.4.2.1, 2.4.2.15
   Inosine + Phosphate <=> Hypoxanthine + Alpha-D-Ribose 1-phosphate  (cytosol)
   Genes: NL_bin_38_GM000027 or NL_bin_38_GM000854
   Rhea 27646, 27647; KEGG R01863; MetaNetX MNXR103347

10. Hypoxanthine dehydrogenase, EC 1.17.1.4
   H2O + Hypoxanthine + Nicotinamide adenine dinucleotide => H+ + Nicotinamide adenine dinucleotide - reduced + Xanthine  (cytosol)
   Genes: NL_bin_38_GM001424 and NL_bin_38_GM001425
   Rhea 24670, 24671; KEGG R01768; MetaNetX MNXR100747

11. Purine-nucleoside phosphorylase (Xanthosine), EC 2.4.2.-, 2.4.2.1
   Phosphate + Xanthosine <=> Alpha-D-Ribose 1-phosphate + Xanthine  (cytosol)
   Genes: NL_bin_38_GM000027 or NL_bin_38_GM000854
   Rhea 27638, 27639; KEGG R02297; MetaNetX MNXR103349

12. Purine-nucleoside phosphorylase (Adenosine), EC 2.4.2.1
   Adenosine + Phosphate <=> Adenine + Alpha-D-Ribose 1-phosphate  (cytosol)
   Genes: NL_bin_38_GM000027 or NL_bin_38_GM000854
   Rhea 27642, 27643; KEGG R01561; MetaNetX MNXR103343

13. Adenine phosphoribosyltransferase, EC 2.4.2.7, 2.4.2.8
   Adenine + 5-Phospho-alpha-D-ribose 1-diphosphate => AMP + Diphosphate  (cytosol)
   Genes: NL_bin_38_GM001014
   Rhea 16609, 16610; KEGG R00190; MetaNetX MNXR95482

14. Purine-nucleoside phosphorylase (Deoxyadenosine), EC 2.4.2.1
   Deoxyadenosine + Phosphate <=> 2-Deoxy-D-ribose 1-phosphate + Adenine  (cytosol)
   Genes: NL_bin_38_GM000027 or NL_bin_38_GM000854
   Rhea 27742, 27743; KEGG R02557; MetaNetX MNXR103344

15. Deoxyuridine phosphorylase, EC 2.4.2.1, 2.4.2.2, 2.4.2.3, 2.4.2.4
   Deoxyuridine + Phosphate <=> 2-Deoxy-D-ribose 1-phosphate + Uracil  (cytosol)
   Genes: NL_bin_38_GM000262 or NL_bin_38_GM000854
   Rhea 22824, 22825; KEGG R02484; MetaNetX MNXR97818

16. Purine-nucleoside phosphorylase (Deoxyguanosine), EC 2.4.2.1, 2.4.2.4
   Deoxyguanosine + Phosphate <=> 2-Deoxy-D-ribose 1-phosphate + Guanine  (cytosol)
   Genes: NL_bin_38_GM000027 or NL_bin_38_GM000854
   Rhea 27738, 27739; KEGG R01969; MetaNetX MNXR103346

17. Purine-nucleoside phosphorylase (Deoxyinosine), EC 2.4.2.1, 2.4.2.4
   Deoxyinosine + Phosphate <=> 2-Deoxy-D-ribose 1-phosphate + Hypoxanthine  (cytosol)
   Genes: NL_bin_38_GM000027 or NL_bin_38_GM000854
   Rhea 27750, 27751; KEGG R02748; MetaNetX MNXR103348

18. Thymidine phosphorylase, EC 2.4.2.2, 2.4.2.4
   Phosphate + Thymidine <=> 2-Deoxy-D-ribose 1-phosphate + Thymine  (cytosol)
   Genes: NL_bin_38_GM000262
   Rhea 16037, 16038; KEGG R01570; MetaNetX MNXR104887

19. Guanine deaminase, EC 3.5.4.3
   Guanine + H2O + H+ => Ammonium + Xanthine  (cytosol)
   Genes: NL_bin_38_GM000981
   Rhea 14665, 14666; KEGG R01676; MetaNetX MNXR100464

20. Xanthine phosphoribosyltransferase, EC 2.4.2.22, 2.4.2.8
   5-Phospho-alpha-D-ribose 1-diphosphate + Xanthine => Diphosphate + Xanthosine 5'-phosphate  (cytosol)
   Genes: NL_bin_38_GM001717
   Rhea 10800, 10801; KEGG R02142; MetaNetX MNXR105243

21. 5'-nucleotidase (XMP), EC 3.1.3.5
   H2O + Xanthosine 5'-phosphate => Phosphate + Xanthosine  (cytosol)
   Genes: NL_bin_38_GM000463 or NL_bin_38_GM000561
   Rhea 28530, 28531; KEGG R02719; MetaNetX MNXR102029

22. Purine-nucleoside phosphorylase (Guanosine), EC 2.4.2.1, 2.4.2.15
   Guanosine + Phosphate <=> Guanine + Alpha-D-Ribose 1-phosphate  (cytosol)
   Genes: NL_bin_38_GM000027 or NL_bin_38_GM000854
   Rhea 13233, 13234; KEGG R02147; MetaNetX MNXR103345

23. Pyrimidine-nucleoside phosphorylase (uracil), EC 2.4.2.2, 2.4.2.3
   Phosphate + Uridine <=> Alpha-D-Ribose 1-phosphate + Uracil  (cytosol)
   Genes: NL_bin_38_GM000262
   Rhea 24388, 24389; KEGG R01876; MetaNetX MNXR103377

24. Uracil phosphoribosyltransferase, EC 2.4.2.9
   5-Phospho-alpha-D-ribose 1-diphosphate + Uracil => Diphosphate + UMP  (cytosol)
   Genes: NL_bin_38_GM001411
   Rhea 13017, 13018; KEGG R00966; MetaNetX MNXR105142

25. 5'-nucleotidase (UMP), EC 3.1.3.5
   H2O + UMP => Phosphate + Uridine  (cytosol)
   Genes: NL_bin_38_GM000463 or NL_bin_38_GM000561 or NL_bin_38_GM001168
   Rhea 29359, 29360; KEGG R00963; MetaNetX MNXR102032

26. Uridine kinase  ATPUridine, EC 2.7.1.213, 2.7.1.48
   ATP + Uridine => ADP + H+ + UMP  (cytosol)
   Genes: NL_bin_38_GM000090 or NL_bin_38_GM001201
   Rhea 16825, 16826; KEGG R00964; MetaNetX MNXR105162

27. UMP kinase, EC 2.7.4.14, 2.7.4.22, 2.7.4.4
   ATP + UMP <=> ADP + UDP  (cytosol)
   Genes: NL_bin_38_GM000240 or NL_bin_38_GM000846
   Rhea 24400, 24401; KEGG R00158; MetaNetX MNXR105118

28. Uridine kinase (GTP:Uridine), EC 2.7.1.48
   GTP + Uridine => GDP + H+ + UMP  (cytosol)
   Genes: NL_bin_38_GM000090 or NL_bin_38_GM001201
   Rhea 27650, 27651; KEGG R00968; MetaNetX MNXR105163

29. Cytosine deaminase, EC 3.5.4.1
   Cytosine + H2O + H+ => Ammonium + Uracil  (cytosol)
   Genes: NL_bin_38_GM000268
   Rhea 20605, 20606; KEGG R00974; MetaNetX MNXR96927

30. Cytidylate kinase (CMP), EC 2.7.4.14, 2.7.4.25
   ATP + CMP <=> ADP + CDP  (cytosol)
   Genes: NL_bin_38_GM000846
   Rhea 11600, 11601; KEGG R00512; MetaNetX MNXR97047

31. DATP amine hydrolysis (spontaneous)
   DATP + H2O + H+ => DITP(4-) + Ammonium  (cytosol)
   Genes: none (spontaneous)
   MetaNetX MNXR97174

32. Nucleoside triphosphate pyrophosphorylase (ditp), EC 3.6.1.-, 3.6.1.66
   DITP(4-) + H2O => DIMP C10H12N4O7P + H+ + Diphosphate  (cytosol)
   Genes: NL_bin_38_GM001324
   Rhea 28342, 28343; KEGG R03531; MetaNetX MNXR102050

33. 5'-nucleotidase (dIMP)
   DIMP C10H12N4O7P + H2O => Deoxyinosine + Phosphate  (cytosol)
   Genes: NL_bin_38_GM001759
   Rhea 29383, 29384; MetaNetX MNXR102031

34. Diguanylate cyclase
   2 GTP => Cyclic diguanosine monophosphate + 2 Diphosphate  (cytosol)
   Genes: NL_bin_38_GM000306 or NL_bin_38_GM000324 or NL_bin_38_GM000454 or NL_bin_38_GM001090
   MetaNetX MNXR97353

35. Linear diguanylate phosphodiesterase
   5-Phosphoguanylyl(3->5)guanosine + H2O => 2 GMP + H+  (cytosol)
   MetaNetX MNXR101036

36. Guanylate kinase (GMP:ATP), EC 2.7.4.8
   ATP + GMP <=> ADP + GDP  (cytosol)
   Genes: NL_bin_38_GM000044
   Rhea 20780, 20781; KEGG R00332; MetaNetX MNXR100144

37. 5'-nucleotidase (GMP), EC 3.1.3.5
   GMP + H2O => Guanosine + Phosphate  (cytosol)
   Genes: NL_bin_38_GM000463 or NL_bin_38_GM000561
   Rhea 27714, 27715; KEGG R01227; MetaNetX MNXR100381

38. Nucleoside-diphosphate kinase (ATP:UDP), EC 2.7.4.6
   ATP + UDP <=> ADP + UTP  (cytosol)
   Rhea 25098, 25099; KEGG R00156; MetaNetX MNXR101935

39. Nucleoside triphosphate pyrophosphorylase (utp), EC 3.6.1.8, 3.6.1.9
   H2O + UTP => H+ + Diphosphate + UMP  (cytosol)
   Genes: NL_bin_38_GM001260 or NL_bin_38_GM001324
   Rhea 29395, 29396; KEGG R00662; MetaNetX MNXR102055

40. Nicotinate-nucleotide adenylyltransferase, EC 2.7.7.1, 2.7.7.18
   ATP + H+ + Nicotinate D-ribonucleotide <=> Deamino-NAD+ + Diphosphate  (cytosol)
   Genes: NL_bin_38_GM000640
   Rhea 22860, 22861; KEGG R03005; MetaNetX MNXR101978

41. 5'-nucleotidase (CMP), EC 3.1.3.5, 3.1.3.91
   CMP + H2O => Cytidine + Phosphate  (cytosol)
   Genes: NL_bin_38_GM000463 or NL_bin_38_GM000561 or NL_bin_38_GM001205
   Rhea 29367, 29368; KEGG R00511; MetaNetX MNXR102034

42. Cytidine deaminase, EC 3.5.4.5
   Cytidine + H2O + H+ => Ammonium + Uridine  (cytosol)
   Genes: NL_bin_38_GM000300
   Rhea 16069, 16070; KEGG R01878; MetaNetX MNXR97039

43. ATP:cytidine 5'-phosphotransferase, EC 2.7.1.213, 2.7.1.48
   ATP + Cytidine => ADP + CMP + H+  (cytosol)
   Genes: NL_bin_38_GM000090 or NL_bin_38_GM001201
   Rhea 24674, 24675; KEGG R00513; MetaNetX MNXR97041

44. Cytidine kinase (GTP), EC 2.7.1.213, 2.7.1.48
   Cytidine + GTP => CMP + GDP + H+  (cytosol)
   Genes: NL_bin_38_GM000090 or NL_bin_38_GM001201
   Rhea 28162, 28163; KEGG R00517; MetaNetX MNXR97042

45. 5'-nucleotidase (AMP), EC 3.1.3.5
   AMP + H2O => Adenosine + Phosphate  (cytosol)
   Genes: NL_bin_38_GM000463 or NL_bin_38_GM000561 or NL_bin_38_GM001205
   Rhea 29375, 29376; KEGG R00183; MetaNetX MNXR102037

46. Adenosine kinase, EC 2.7.1.20, 2.7.1.74
   Adenosine + ATP => ADP + AMP + H+  (cytosol)
   Genes: NL_bin_38_GM001280
   Rhea 20824, 20825; KEGG R00185; MetaNetX MNXR95456

47. Nucleoside-triphosphatase (GTP), EC 3.6.1.15, 3.6.1.5, 3.6.5.1, 3.6.5.2, 3.6.5.3, 3.6.5.4, 3.6.5.5, 3.6.5.6
   GTP + H2O => GDP + H+ + Phosphate  (cytosol)
   Genes: NL_bin_38_GM000893 or NL_bin_38_GM001024 or NL_bin_38_GM001219 or NL_bin_38_GM001579
   Rhea 19669, 19670; KEGG R00335; MetaNetX MNXR102043

48. Nucleoside-triphosphatase (CTP), EC 3.6.1.15, 3.6.1.5
   CTP + H2O => CDP + H+ + Phosphate  (cytosol)
   Genes: NL_bin_38_GM000893 or NL_bin_38_GM001219 or NL_bin_38_GM001563
   Rhea 29387, 29388; KEGG R00569; MetaNetX MNXR102045

49. Nucleoside triphosphate pyrophosphorylase (dgtp), EC 3.6.1.-, 3.6.1.19, 3.6.1.9
   DGTP + H2O => DGMP + H+ + Diphosphate  (cytosol)
   Genes: NL_bin_38_GM001324
   Rhea 28362, 28363; KEGG R01855; MetaNetX MNXR102049

50. Deoxyguanylate kinase (dGMP:ATP), EC 2.7.4.12, 2.7.4.13, 2.7.4.8
   ATP + DGMP <=> ADP + DGDP  (cytosol)
   Genes: NL_bin_38_GM000044
   Rhea 12697, 12698; KEGG R02090; MetaNetX MNXR97320

51. 5'-nucleotidase (dGMP), EC 3.1.3.5, 3.1.3.89
   DGMP + H2O => Deoxyguanosine + Phosphate  (cytosol)
   Genes: NL_bin_38_GM000463 or NL_bin_38_GM000561 or NL_bin_38_GM001759
   Rhea 29379, 29380; KEGG R01968; MetaNetX MNXR102038

52. Nucleoside triphosphate pyrophosphorylase (gtp), EC 3.6.1.-, 3.6.1.8, 3.6.1.9
   GTP + H2O => GMP + H+ + Diphosphate  (cytosol)
   Genes: NL_bin_38_GM001324
   Rhea 29391, 29392; KEGG R00426; MetaNetX MNXR102052

53. Nucleoside triphosphate pyrophosphorylase (ctp), EC 3.6.1.65, 3.6.1.8, 3.6.1.9
   CTP + H2O => CMP + H+ + Diphosphate  (cytosol)
   Genes: NL_bin_38_GM001324
   Rhea 27762, 27763; KEGG R00515; MetaNetX MNXR102053

54. Nucleoside triphosphate pyrophosphorylase (datp), EC 3.6.1.19, 3.6.1.9
   DATP + H2O => DAMP + H+ + Diphosphate  (cytosol)
   Genes: NL_bin_38_GM001324
   Rhea 28334, 28335; MetaNetX MNXR97173

55. Deoxyadenylate kinase, EC 2.7.4.11, 2.7.4.13, 2.7.4.3
   ATP + DAMP <=> ADP + DADP  (cytosol)
   Genes: NL_bin_38_GM001280
   Rhea 23100, 23101; KEGG R01547; MetaNetX MNXR96117

56. 5'-nucleotidase (dAMP), EC 3.1.3.5, 3.1.3.89
   DAMP + H2O => Deoxyadenosine + Phosphate  (cytosol)
   Genes: NL_bin_38_GM000463 or NL_bin_38_GM000561 or NL_bin_38_GM001759
   Rhea 29371, 29372; KEGG R02088; MetaNetX MNXR102036

57. Nucleoside triphosphate pyrophosphorylase (atp), EC 3.6.1.8, 3.6.1.9
   ATP + H2O => AMP + H+ + Diphosphate  (cytosol)
   Genes: NL_bin_38_GM001324
   Rhea 14245, 14246; KEGG R00087; MetaNetX MNXR102054

58. Nucleoside triphosphate pyrophosphorylase (dttp), EC 3.6.1.19, 3.6.1.9
   DTTP + H2O => DTMP + H+ + Diphosphate  (cytosol)
   Genes: NL_bin_38_GM001260 or NL_bin_38_GM001324
   Rhea 28534, 28535; KEGG R11323; MetaNetX MNXR97809

59. DTMP kinase, EC 2.7.4.12, 2.7.4.13, 2.7.4.9
   ATP + DTMP <=> ADP + DTDP  (cytosol)
   Genes: NL_bin_38_GM000864
   Rhea 13517, 13518; KEGG R02094; MetaNetX MNXR97804

60. 5'-nucleotidase (dTMP), EC 3.1.3.35, 3.1.3.5, 3.1.3.89
   DTMP + H2O => Phosphate + Thymidine  (cytosol)
   Genes: NL_bin_38_GM000561 or NL_bin_38_GM001168 or NL_bin_38_GM001759
   Rhea 11080, 11081; KEGG R01569; MetaNetX MNXR102035

61. Thymidine kinase (ATP:thymidine), EC 2.7.1.145, 2.7.1.21
   ATP + Thymidine => ADP + DTMP + H+  (cytosol)
   Genes: NL_bin_38_GM000884
   Rhea 19129, 19130; KEGG R01567; MetaNetX MNXR104885

62. Nucleoside triphosphate tripolyhydrolase, EC 3.1.5.1
   DGTP + H2O => Deoxyguanosine + Inorganic triphosphate  (cytosol)
   Genes: NL_bin_38_GM001009
   Rhea 15193, 15194; KEGG R01856; MetaNetX MNXR102057

63. Ribonucleoside-diphosphate reductase (ADP), EC 1.17.4.1
   ADP + Reduced thioredoxin => DADP + H2O + Oxidized thioredoxin  (cytosol)
   KEGG R02017; MetaNetX MNXR104060

64. Ribonucleoside triphosphate reductase  CTP, EC 1.17.4.2
   CTP + Reduced thioredoxin => DCTP + H2O + Oxidized thioredoxin  (cytosol)
   KEGG R02022; MetaNetX MNXR104076

65. Nucleoside triphosphate pyrophosphorylase (dctp), EC 3.6.1.12, 3.6.1.65, 3.6.1.9
   DCTP + H2O => DCMP + H+ + Diphosphate  (cytosol)
   Genes: NL_bin_38_GM001324
   Rhea 22636, 22637; KEGG R01668; MetaNetX MNXR97203

66. Cytidylate kinase (dCMP), EC 2.7.4.13, 2.7.4.14, 2.7.4.25
   ATP + DCMP <=> ADP + DCDP  (cytosol)
   Genes: NL_bin_38_GM000846
   Rhea 25094, 25095; KEGG R01665; MetaNetX MNXR97053

67. 5'-nucleotidase (dCMP), EC 3.1.3.5, 3.1.3.89
   DCMP + H2O => Deoxycytidine + Phosphate  (cytosol)
   Genes: NL_bin_38_GM000561 or NL_bin_38_GM001759
   Rhea 29363, 29364; KEGG R01664; MetaNetX MNXR102033

68. Deoxycytidine deaminase, EC 3.5.4.5
   Deoxycytidine + H2O + H+ => Deoxyuridine + Ammonium  (cytosol)
   Genes: NL_bin_38_GM000300
   Rhea 13433, 13434; KEGG R02485; MetaNetX MNXR97207

69. Deoxyuridine kinase (ATP:Deoxyuridine), EC 2.7.1.145, 2.7.1.21
   ATP + Deoxyuridine => ADP + DUMP + H+  (cytosol)
   Genes: NL_bin_38_GM000884
   Rhea 28206, 28207; KEGG R02099; MetaNetX MNXR97817

70. 5'-nucleotidase (dUMP), EC 3.1.3.5, 3.1.3.89
   DUMP + H2O => Deoxyuridine + Phosphate  (cytosol)
   Genes: NL_bin_38_GM000561 or NL_bin_38_GM001168 or NL_bin_38_GM001759
   Rhea 29355, 29356; KEGG R02102; MetaNetX MNXR102028

71. Uridylate kinase (dUMP), EC 2.7.4.13, 2.7.4.4, 2.7.4.9
   ATP + DUMP <=> ADP + DUDP  (cytosol)
   Genes: NL_bin_38_GM000240 or NL_bin_38_GM000846
   Rhea 30655, 30656; KEGG R02098; MetaNetX MNXR105160

72. Nucleoside-diphosphate kinase (ATP:dUDP), EC 2.7.4.6
   ATP + DUDP <=> ADP + DUTP  (cytosol)
   Rhea 28582, 28583; KEGG R02331; MetaNetX MNXR101938

73. Ribonucleoside-diphosphate reductase (UDP), EC 1.17.4.1
   Reduced thioredoxin + UDP => DUDP + H2O + Oxidized thioredoxin  (cytosol)

Genes: NL_bin_38_GM001280, NL_bin_38_GM001586, NL_bin_38_GM001014, NL_bin_38_GM000268, NL_bin_38_GM000300, NL_bin_38_GM000090, NL_bin_38_GM001201, NL_bin_38_GM000846, NL_bin_38_GM000044, NL_bin_38_GM000306, NL_bin_38_GM000324, NL_bin_38_GM000454, NL_bin_38_GM001090, NL_bin_38_GM000864, NL_bin_38_GM000884, NL_bin_38_GM000262, NL_bin_38_GM000854, NL_bin_38_GM000981, NL_bin_38_GM001424, NL_bin_38_GM001425, NL_bin_38_GM000640, NL_bin_38_GM000561, NL_bin_38_GM001168, NL_bin_38_GM001759, NL_bin_38_GM000463, NL_bin_38_GM001205, NL_bin_38_GM000893, NL_bin_38_GM001219, NL_bin_38_GM001024, NL_bin_38_GM001579, NL_bin_38_GM001563, NL_bin_38_GM001324, NL_bin_38_GM001260, NL_bin_38_GM001009, NL_bin_38_GM000027, NL_bin_38_GM000240, NL_bin_38_GM001411, NL_bin_38_GM001717